Galactose metabolism in Thermococcus barophilus (strain DSM 11836 / MP)
Subsystem of Path2Models BMID000000140688, a genome-scale metabolic model of Thermococcus barophilus (strain DSM 11836 / MP). It holds 16 reactions and 12 genes.
The model assigns no subsystems; reactions are grouped by the KEGG pathway of their KEGG reaction, so a group may be only a fragment of its pathway. Arrows are two-way because the pipeline did not curate directions.

- alpha-D-glucose 6-phosphate(2-) <=> alpha-D-glucose 1-phosphate(2-) in the intracellular. alpha-D-Glucose 1-phosphate 1,6-phosphomutase (EC 5.4.2.10, 5.4.2.2, 5.4.2.5, 5.4.2.6, 5.4.2.8), encoded by glmM [TERMP_00026] or MetaCyc_GH3I_26_MONOMER.
- alpha-D-galactose 1-phosphate(2-) + UDP-D-glucose(2-) <=> alpha-D-glucose 1-phosphate(2-) + UDP-alpha-D-galactose in the intracellular. UDP-glucose:alpha-D-galactose-1-phosphate uridylyltransferase (EC 2.7.7.12), encoded by galT [TERMP_00964] or MetaCyc_GH3I_988_MONOMER.
- UDP-D-glucose(2-) <=> UDP-alpha-D-galactose in the intracellular. UDP-glucose 4-epimerase (EC 5.1.3.2), encoded by TERMP_RS05410 [TERMP_01086] or TERMP_RS08305 [TERMP_01678] or MetaCyc_GH3I_1112_MONOMER or MetaCyc_GH3I_1713_MONOMER.
- H(+) + diphosphate(3-) + UDP-alpha-D-galactose <=> H(+) + UTP (3-) + alpha-D-galactose 1-phosphate(2-) in the intracellular. UTP:alpha-D-galactose-1-phosphate uridylyltransferase (EC 2.7.7.10), encoded by galT [TERMP_00964] or MetaCyc_GH3I_988_MONOMER.
- H(+) + alpha-D-galactose 1-phosphate(2-) + ADP <=> ATP + D-galactopyranose in the intracellular. ATP:D-galactose 1-phosphotransferase (EC 2.7.1.6), encoded by TERMP_RS04850 [TERMP_00971].
- raffinose + D-galactopyranose <=> stachyose + H2O in the intracellular. R03634 (EC 3.2.1.22), encoded by TERMP_RS04830 [TERMP_00967].
- melibiose + D-galactopyranose <=> manninotriose + H2O in the intracellular. R05549 (EC 3.2.1.22), encoded by TERMP_RS04830 [TERMP_00967].
- H2O + raffinose <=> sucrose + D-galactopyranose in the intracellular. Raffinose galactohydrolase (EC 3.2.1.22), encoded by TERMP_RS04830 [TERMP_00967].
- H2O + 3-beta-D-galactosyl-sn-glycerol <=> alditol + D-galactopyranose in the intracellular. Galactosylglycerol galactohydrolase (EC 3.2.1.22), encoded by TERMP_RS04830 [TERMP_00967].
- H2O + Epimelibiose <=> D-mannopyranose + D-galactopyranose in the intracellular. Epimelibiose galactohydrolase (EC 3.2.1.22), encoded by TERMP_RS04830 [TERMP_00967].
- H2O + 1-O-β-D-glucopyranosyl-D-mannitol <=> D-glucitol + D-galactopyranose in the intracellular. Melibiitol galactohydrolase (EC 3.2.1.22), encoded by TERMP_RS04830 [TERMP_00967].
- H2O + alpha-D-galactosyl-(1->3)-1D-myo-inositol <=> myo-inositol + D-galactopyranose in the intracellular. 3-O-alpha-D-Galactosyl-1D-myo-inositol galactohydrolase (EC 3.2.1.22), encoded by TERMP_RS04830 [TERMP_00967].
- melibiose + H2O <=> D-glucopyranose + D-galactopyranose in the intracellular. melibiose galactohydrolase (EC 3.2.1.20, 3.2.1.22), encoded by TERMP_RS04830 [TERMP_00967].
- UDP-alpha-D-galactose <=> UDP-alpha-D-galactofuranose in the intracellular. UDP-D-galactopyranose furanomutase (EC 5.4.99.9), no gene assigned.
- H(+) + alpha-D-glucose 6-phosphate(2-) + ADP <=> ATP + alpha-D-glucose in the intracellular. ATP:alpha-D-glucose 6-phosphotransferase (EC 2.7.1.1, 2.7.1.2), encoded by TERMP_RS00025 [TERMP_00004] or pfkC [TERMP_01160].
- H2O + alpha-D-glucose 6-phosphate(2-) <=> phosphate + alpha-D-glucose in the intracellular. alpha-D-Glucose 6-phosphate phosphohydrolase (EC 3.1.3.9), encoded by TERMP_RS00025 [TERMP_00004] or pfkC [TERMP_01160].

Genes: glmM, MetaCyc_GH3I_26_MONOMER, TERMP_RS04830, TERMP_RS05410, TERMP_RS08305, MetaCyc_GH3I_1112_MONOMER, MetaCyc_GH3I_1713_MONOMER, galT, MetaCyc_GH3I_988_MONOMER, TERMP_RS04850, TERMP_RS00025, pfkC